One subsystem of 341220.0 (lanl/friendlyNets), a genome-scale metabolic model of Lactonifactor longoviformis: 4 reactions and 5 genes.
The model file names no subsystems; reactions are grouped by the subsystem or pathway that their identifiers have in BiGG, VMH, KEGG or MetaCyc, so a group may be only a fragment of its pathway.

- L-Lysine + H+ -> Cadaverine + CO2 in the cytosol. L-lysine carboxy-lyase (cadaverine-forming) (EC 4.1.1.18), encoded by WP_072854660.1.
- L-Lysine <-> L-beta-Lysine in the cytosol. L-Lysine 2,3-aminomutase (EC 5.4.3.2), encoded by WP_072849695.1.
- Acetoacetate + Butyryl-CoA <-> Butyrate + Acetoacetyl-CoA in the cytosol. Butanoyl-CoA:acetoacetate CoA-transferase (EC 2.8.3.9), encoded by WP_072850112.1 or WP_072852314.1 or WP_072852455.1.
- 2-Oxo-6-aminocaproate -> delta1-Piperideine-2-carboxylate + H2O + H+ in the cytosol. 6-Amino-2-oxohexanoate cyclation, no gene assigned.

Genes: WP_072854660.1, WP_072849695.1, WP_072850112.1, WP_072852314.1, WP_072852455.1

Subsystem: Lysine degradation